AAA028P02Balanced (celawson87/reverseEcology): De Novo Pyrimidine Synthesis|YgfZ
Organism: an organism or community that the file does not name
4 reactions and 2 genes.

- O2 + S-Dihydroorotate => H2O2 + Orotate in the cytoplasm. (S)-Dihydroorotate:oxygen oxidoreductase (EC 1.3.3.1, 1.3.99.11), encoded by AAA028P02_AnnotatedGenome.CDS.546.
- Ubiquinone-8 + S-Dihydroorotate => Ubiquinol-8 + Orotate in the cytoplasm. dihydoorotic acid dehydrogenase (quinone8) (EC 1.3.3.1), encoded by AAA028P02_AnnotatedGenome.CDS.546.
- PPi + Orotidylic acid => PRPP + Orotate in the cytoplasm. Orotidine-5'-phosphate:pyrophosphate phosphoribosyltransferase (EC 2.4.2.10), encoded by AAA028P02_AnnotatedGenome.CDS.1669.
- Menaquinone 8 + S-Dihydroorotate => Menaquinol 8 + Orotate in the cytoplasm. dihydroorotic acid (menaquinone-8) (EC 1.3.3.1), encoded by AAA028P02_AnnotatedGenome.CDS.546.

Genes: AAA028P02_AnnotatedGenome.CDS.546, AAA028P02_AnnotatedGenome.CDS.1669